One subsystem of BV (cumbof/muODE), a genome-scale metabolic model of an organism or community that the file does not name: 6 reactions and 4 genes.

1. D-glucose-6-phosphate aldose-ketose-isomerase, EC 5.3.1.9
   D-glucose-6-phosphate ⇌ D-fructose-6-phosphate  (cytosol)
   Genes: CP000139_1_1124 or CP000139_1_1827 or CP000139_1_4136

2. L-glutamine:D-fructose-6-phosphate isomerase (deaminating), EC 2.6.1.16
   L-Glutamine + D-fructose-6-phosphate ⇌ L-Glutamate + D-Glucosamine phosphate  (cytosol)
   Genes: CP000139_1_4027

3. L-glutamine:D-fructose-6-phosphate isomerase (deaminating), EC 2.6.1.16
   L-Glutamine + 6-O-phosphonato-beta-D-fructofuranose ⇌ L-Glutamate + D-Glucosamine phosphate  (cytosol)
   Genes: CP000139_1_4027

4. beta-D-Glucose 6-phosphate ketol-isomerase, EC 5.3.1.9
   beta-D-Glucose 6-phosphate ⇌ D-fructose-6-phosphate  (cytosol)
   Genes: CP000139_1_1124 or CP000139_1_1827 or CP000139_1_4136

5. alpha-D-Glucose 6-phosphate ketol-isomerase, EC 5.3.1.9
   D-glucose-6-phosphate ⇌ beta-D-Glucose 6-phosphate  (cytosol)
   Genes: CP000139_1_1124 or CP000139_1_1827 or CP000139_1_4136

6. alpha-D-Glucose 6-phosphate ketol-isomerase, EC 5.3.1.9
   6-O-phosphonato-alpha-D-glucopyranose ⇌ 6-O-phosphonato-beta-D-fructofuranose  (cytosol)
   Genes: CP000139_1_1124 or CP000139_1_1827 or CP000139_1_4136

Subsystem: UDP-N-acetyl-D-glucosamine biosynthesis I